1014.5 (emmamglass/ProbioticsAndWomensHealth): genome-scale metabolic model of Weeksella virosa
File 1014.5.sbml in the GitHub repository emmamglass/ProbioticsAndWomensHealth.

The model has 981 reactions, 1051 metabolites and 673 genes. Metabolites by compartment: cytosol 1005, extracellular 46.
The model file names no subsystems; reactions are grouped by the subsystem or pathway that their identifiers have in BiGG, VMH, KEGG or MetaCyc, so a group may be only a fragment of its pathway.

Subsystems (reactions, genes):
- Reactions with no subsystem: 97, 90
- Purine metabolism: 71, 69
- Pyrimidine metabolism: 61, 47
- Exchange and demand reactions: 47, 0
- Fatty acid biosynthesis: 43, 27
- Transport: 42, 0
- Ubiquinone and other terpenoid-quinone biosynthesis: 25, 23
- Arginine and proline metabolism: 22, 21
- Glycolysis / Gluconeogenesis: 21, 27
- Cysteine and methionine metabolism: 21, 20
- Porphyrin and chlorophyll metabolism: 20, 26
- Glycine, serine and threonine metabolism: 19, 24
- Alanine, aspartate and glutamate metabolism: 17, 22
- Nicotinate and nicotinamide metabolism: 16, 18
- Phenylalanine, tyrosine and tryptophan biosynthesis: 16, 18
- Amino sugar and nucleotide sugar metabolism: 15, 16
- Folate biosynthesis: 14, 11
- Phenylalanine metabolism: 14, 19
- Valine, leucine and isoleucine degradation: 13, 14
- Drug metabolism - other enzymes: 13, 12
- Pantothenate and CoA biosynthesis: 13, 13
- Glycerophospholipid metabolism: 13, 12
- Lipopolysaccharide biosynthesis: 12, 17
- One carbon pool by folate: 12, 9
- Fatty acid elongation: 12, 3
- Pentose phosphate pathway: 12, 14
- Thiamine metabolism: 11, 12
- Terpenoid backbone biosynthesis: 11, 7
- Citrate cycle (TCA cycle): 11, 16
- Riboflavin metabolism: 10, 11
- Lysine biosynthesis: 10, 12
- Methane metabolism: 9, 9
- Tryptophan metabolism: 9, 8
- Vitamin B6 metabolism: 9, 6
- Valine, leucine and isoleucine biosynthesis: 9, 4
- Histidine metabolism: 8, 9
- Peptidoglycan biosynthesis: 8, 8
- Glutathione metabolism: 7, 12
- Limonene and pinene degradation: 7, 4
- Pyruvate metabolism: 7, 13
- Fructose and mannose metabolism: 7, 8
- Chlorocyclohexane and chlorobenzene degradation: 6, 3
- Fatty Acid Degradation: 6, 10
- Tyrosine metabolism: 6, 6
- Selenocompound metabolism: 6, 16
- Propanoate metabolism: 6, 5
- Galactose metabolism: 5, 3
- Streptomycin biosynthesis: 5, 9
- Sulfur metabolism: 5, 6
- Benzoate degradation: 5, 7
- Glycerolipid metabolism: 5, 5
- D-Glutamine and D-glutamate metabolism: 4, 5
- Monoterpenoid biosynthesis: 4, 1
- Glyoxylate and dicarboxylate metabolism: 4, 10
- Starch and sucrose metabolism: 4, 4
- Steroid biosynthesis: 4, 1
- beta-Alanine metabolism: 3, 3
- Nitrogen metabolism: 3, 5
- Chloroalkane and chloroalkene degradation: 3, 2
- Steroid degradation: 3, 3
- Nitrotoluene degradation: 3, 1
- Ascorbate and aldarate metabolism: 3, 3
- alpha-Linolenic acid metabolism: 3, 1
- Geraniol degradation: 3, 2
- Pentose and glucuronate interconversions: 3, 2
- Inositol phosphate metabolism: 2, 3
- Lysine degradation: 2, 1
- D-Alanine metabolism: 2, 3
- Synthesis and degradation of ketone bodies: 2, 3
- Fluorobenzoate degradation: 2, 2
- Toluene degradation: 2, 2
- Caprolactam degradation: 2, 3
- Carbon fixation in photosynthetic organisms: 2, 3
- Aminobenzoate degradation: 2, 2
- Cyanoamino acid metabolism: 2, 1
- Phenylpropanoid biosynthesis: 2, 2
- Arachidonic acid metabolism: 2, 1
- Biotin metabolism: 2, 1
- capsaicin biosynthesis: 2, 0
- fatty acid beta-oxidation II (peroxisome): 1, 4
- pyruvate fermentation to acetate and lactate I: 1, 5
- superpathway of cytosolic glycolysis (plants), pyruvate dehydrogenase and TCA cycle: 1, 5
- beta-alanine biosynthesis II: 1, 1
- Butirosin and neomycin biosynthesis: 1, 1
- molybdenum cofactor biosynthesis: 1, 2
- C5-Branched dibasic acid metabolism: 1, 2
- Puromycin biosynthesis: 1, 1
- acetyl-CoA fermentation to butanoate II: 1, 2
- cyanate degradation: 1, 2
- N-Glycan biosynthesis: 1, 6
- superpathway of seleno-compound metabolism: 1, 2
- Sphingolipid metabolism: 1, 1
- Biosynthesis of ansamycins: 1, 2
- Glycosphingolipid biosynthesis - ganglio series: 1, 1
- Biosynthesis of vancomycin group antibiotics: 1, 1
- Polyketide sugar unit biosynthesis: 1, 1
- enterobacterial common antigen biosynthesis: 1, 3
- Styrene degradation: 1, 1
- Biosynthesis of type II polyketide backbone: 1, 1
- L-lysine degradation VI: 1, 1
- Taurine and hypotaurine metabolism: 1, 1
- Lipoic acid metabolism: 1, 2
- Ethylbenzene degradation: 1, 1
- Biosynthesis of unsaturated fatty acids: 1, 5
- Kdo transfer to lipid IVA III (Chlamydia): 1, 2
- nylon-6 oligomer degradation: 1, 1
- superpathway of (Kdo)2-lipid A biosynthesis: 1, 1
- Phosphonate and phosphinate metabolism: 1, 1
- base-degraded thiamine salvage: 1, 1
- rubber biosynthesis: 1, 0
- poly(ribitol phosphate) wall teichoic acid biosynthesis I (B. subtilis): 1, 0
- iron reduction and absorption: 1, 0
- L-lysine biosynthesis I: 1, 0
- L-proline biosynthesis II (from arginine): 1, 0
- L-leucine degradation I: 1, 0
- assimilatory sulfate reduction II: 1, 0

Biomass reaction Biomass Reaction: 0.4 Protein biosynthesis + 0.15 RNA transcription + 0.05 DNA replication + 0.05 Lipid + 0.2 Cell Wall polymer + 0.2 Cofactor Pool + 20 H2O + 20 ATP => Biomass + 20 ADP + 20 Phosphate